Reactions with no subsystem in Saccharomyces cerevisiae S288C (part 27 of 121)
Subsystem of modelSCE_Hemoglobin (edkerk/pcSecYeastSpecies), a genome-scale metabolic model of Saccharomyces cerevisiae S288C. It holds 21256 reactions and 874 genes.

5390. YCL064C Misfolding
   YCL064C_folding -> YCL064C_misfolding  (mitochondrion)

5391. YCL064C Misfolding
   YCL064C_misfolding -> YCL064C_subunit  (mitochondrion)

5392. YCL069W_degradation_misfolding_c
   YCL069W_misfolding -> YCL069W_subunit  (cytoplasm)

5393. r_YCL069W_subunit_degradation
   568 H2O + 568 ATP + YCL069W_subunit -> 568 H+ + 568 phosphate + 10 L-glutamate + 13 L-methionine + 29 L-alanine + 12 L-glutamine + 568 ADP + 15 L-aspartate + 38 L-glycine + 11 L-arginine + 19 L-asparagine + 32 L-serine + 7 L-cysteine + 6 L-histidine + 42 L-isoleucine + 14 L-proline + 27 L-threonine + 5 L-tryptophan + 12 L-tyrosine + 55 L-leucine + 24 L-lysine + 39 L-phenylalanine + 28 L-valine  (cytoplasm)

5394. YCL069W M8 GLNG Golgi N linked glycosylation I sec Och1p complex
   GDP-alpha-D-mannose + YCL069W_M8 -> GDP + YCL069W_M8_GNG_G1  (Golgi)

5395. YCL069W M8 GLNG Golgi N linked glycosylation II sec MPOLI complex
   9 GDP-alpha-D-mannose + YCL069W_M8_GNG_G1 -> 9 GDP + YCL069W_M8_GNG_G2  (Golgi)

5396. YCL069W M8 GLNG Golgi N linked glycosylation III sec MPoLII complex
   30 GDP-alpha-D-mannose + YCL069W_M8_GNG_G2 -> 30 GDP + YCL069W_M8_GNG_G3  (Golgi)

5397. YCL069W M8 GLNG Golgi N linked glycosylation II sec Mnn1p Mnn2p Mnn5p complex
   GDP-alpha-D-mannose + YCL069W_M8_GNG_G3 -> GDP + YCL069W_M8_GNG_G4  (Golgi)

5398. YCL069W_M8_GNG_G4 Mature
   YCL069W_M8_GNG_G4 -> YCL069W_M8_GNG_G4_mature  (Golgi)

5399. YCR010C ERAD misfold sec Kar2p complex
   7 H2O + 7 ATP + YCR010C -> 7 H+ + 7 phosphate + 7 ADP + YCR010C_misf  (endoplasmic reticulum)

5400. YCR010C_ERAD2B
   YCR010C_misf -> YCR010C_misf_G1  (endoplasmic reticulum)

5401. YCR010C_ER no real function3
   YCR010C_misf_G1 -> YCR010C_misf_G2  (endoplasmic reticulum)

5402. YCR010C_ER no real function4
   YCR010C_misf_G2 -> YCR010C_misf_G3  (endoplasmic reticulum)

5403. YCR010C_GPImisfoldII
   YCR010C_misf_G3 -> YCR010C_misf_G4  (endoplasmic reticulum)

5404. YCR010C_Survaliancecplx formation of misfoled protein_Yos9p_Hrd3p_Hrd1p_Usa1p_Der1p
   YCR010C_misf_G4 -> YCR010C_misf_G5  (endoplasmic reticulum)

5405. YCR010C_cycle_accumulation
   YCR010C_misf -> YCR010C_misf2  (endoplasmic reticulum)

5406. YCR010C cycle accumulation sec acc kar2p complex
   70 H2O + 70 ATP + YCR010C_misf2 -> 70 H+ + 70 phosphate + 70 ADP + YCR010C_misfolding_acc  (endoplasmic reticulum)

5407. YCR010C ERAD sec Dsk2p Rad23p Uba1p complex
   YCR010C_misf_G6 -> YCR010C_misfolding  (cytoplasm)

5408. YCR010C_degradation_misfolding_c
   YCR010C_misfolding -> YCR010C_subunit  (cytoplasm)

5409. r_YCR010C_subunit_degradation
   367 H2O + 367 ATP + YCR010C_subunit -> 367 H+ + 367 phosphate + 11 L-glutamate + 6 L-methionine + 30 L-alanine + 6 L-glutamine + 367 ADP + 10 L-aspartate + 30 L-glycine + 7 L-arginine + 17 L-asparagine + 16 L-serine + 3 L-cysteine + 4 L-histidine + 14 L-isoleucine + 12 L-proline + 17 L-threonine + 5 L-tryptophan + 14 L-tyrosine + 33 L-leucine + 7 L-lysine + 23 L-phenylalanine + 19 L-valine  (cytoplasm)

5410. YCR010C_COPII_TransM_ERGL1B_sec_Sec12p_Sar1p_Sec23p_Sec24p_Bet1p_Bos1p_complex Pre budding complex forming for soluble proteins
   H2O + GTP + YCR010C -> H+ + phosphate + GDP + YCR010C_COP_coated  (endoplasmic reticulum)

5411. YCR010C Mature
   YCR010C -> YCR010C_mature  (Golgi)

5412. YCR011C_degradation_misfolding_c
   YCR011C_misfolding -> YCR011C_subunit  (cytoplasm)

5413. r_YCR011C_subunit_degradation
   1331 H2O + 1331 ATP + YCR011C_subunit -> 1331 H+ + 1331 phosphate + 61 L-glutamate + 17 L-methionine + 41 L-alanine + 29 L-glutamine + 1331 ADP + 65 L-aspartate + 72 L-glycine + 37 L-arginine + 64 L-asparagine + 83 L-serine + 32 L-cysteine + 9 L-histidine + 81 L-isoleucine + 38 L-proline + 58 L-threonine + 5 L-tryptophan + 36 L-tyrosine + 117 L-leucine + 59 L-lysine + 62 L-phenylalanine + 59 L-valine  (cytoplasm)

5414. YCR011C M8 GLNG Golgi N linked glycosylation I sec Och1p complex
   5 GDP-alpha-D-mannose + YCR011C_M8 -> 5 GDP + YCR011C_M8_GNG_G1  (Golgi)

5415. YCR011C M8 GLNG Golgi N linked glycosylation II sec MPOLI complex
   45 GDP-alpha-D-mannose + YCR011C_M8_GNG_G1 -> 45 GDP + YCR011C_M8_GNG_G2  (Golgi)

5416. YCR011C M8 GLNG Golgi N linked glycosylation III sec MPoLII complex
   150 GDP-alpha-D-mannose + YCR011C_M8_GNG_G2 -> 150 GDP + YCR011C_M8_GNG_G3  (Golgi)

5417. YCR011C M8 GLNG Golgi N linked glycosylation II sec Mnn1p Mnn2p Mnn5p complex
   5 GDP-alpha-D-mannose + YCR011C_M8_GNG_G3 -> 5 GDP + YCR011C_M8_GNG_G4  (Golgi)

5418. YCR011C_M8_GNG_G4 Mature
   YCR011C_M8_GNG_G4 -> YCR011C_M8_GNG_G4_mature  (Golgi)

5419. YCR024C folding into m
   YCR024C_peptide -> YCR024C_folding  (mitochondrion)

5420. YCR024C Misfolding
   YCR024C_folding -> YCR024C_misfolding  (mitochondrion)

5421. YCR024C Misfolding
   YCR024C_misfolding -> YCR024C_subunit  (mitochondrion)

5422. YCR024C A ERAD misfold sec Kar2p complex
   H2O + ATP + YCR024C_A -> H+ + phosphate + ADP + YCR024C_A_misf  (endoplasmic reticulum)

5423. YCR024C_A_ERAD2B
   YCR024C_A_misf -> YCR024C_A_misf_G1  (endoplasmic reticulum)

5424. YCR024C_A_ER no real function3
   YCR024C_A_misf_G1 -> YCR024C_A_misf_G2  (endoplasmic reticulum)

5425. YCR024C_A_ER no real function4
   YCR024C_A_misf_G2 -> YCR024C_A_misf_G3  (endoplasmic reticulum)

5426. YCR024C A GPImisfoldII
   YCR024C_A_misf_G3 -> YCR024C_A_misf_G4  (endoplasmic reticulum)

5427. YCR024C_A_Survaliancecplx formation of misfoled protein_Yos9p_Hrd3p_Hrd1p_Usa1p_Der1p
   YCR024C_A_misf_G4 -> YCR024C_A_misf_G5  (endoplasmic reticulum)

5428. YCR024C_A_cycle_accumulation
   YCR024C_A_misf -> YCR024C_A_misf2  (endoplasmic reticulum)

5429. YCR024C A cycle accumulation sec acc kar2p complex
   10 H2O + 10 ATP + YCR024C_A_misf2 -> 10 H+ + 10 phosphate + 10 ADP + YCR024C_A_misfolding_acc  (endoplasmic reticulum)

5430. YCR024C A ERAD sec Dsk2p Rad23p Uba1p complex
   YCR024C_A_misf_G6 -> YCR024C_A_misfolding  (cytoplasm)

5431. YCR024C_A_degradation_misfolding_c
   YCR024C_A_misfolding -> YCR024C_A_subunit  (cytoplasm)

5432. r_YCR024C_A_subunit_degradation
   24 H2O + 24 ATP + YCR024C_A_subunit -> 24 H+ + 24 phosphate + L-methionine + 2 L-alanine + 3 L-glutamine + 24 ADP + L-glycine + 4 L-arginine + 3 L-isoleucine + L-threonine + L-tryptophan + L-tyrosine + L-leucine + L-lysine + L-phenylalanine  (cytoplasm)

5433. YCR024C_A_COPII_TransM_ERGL1B_sec_Sec12p_Sar1p_Sec23p_Sec24p_Bet1p_Bos1p_complex Pre budding complex forming for soluble proteins
   H2O + GTP + YCR024C_A -> H+ + phosphate + GDP + YCR024C_A_COP_coated  (endoplasmic reticulum)

5434. YCR024C_A Mature
   YCR024C_A -> YCR024C_A_mature  (Golgi)

5435. YCR028C ERAD misfold sec Kar2p complex
   13 H2O + 13 ATP + YCR028C -> 13 H+ + 13 phosphate + 13 ADP + YCR028C_misf  (endoplasmic reticulum)

5436. YCR028C_ERAD2B
   YCR028C_misf -> YCR028C_misf_G1  (endoplasmic reticulum)

5437. YCR028C_ER no real function3
   YCR028C_misf_G1 -> YCR028C_misf_G2  (endoplasmic reticulum)

5438. YCR028C_ER no real function4
   YCR028C_misf_G2 -> YCR028C_misf_G3  (endoplasmic reticulum)

5439. YCR028C_GPImisfoldII
   YCR028C_misf_G3 -> YCR028C_misf_G4  (endoplasmic reticulum)

5440. YCR028C_Survaliancecplx formation of misfoled protein_Yos9p_Hrd3p_Hrd1p_Usa1p_Der1p
   YCR028C_misf_G4 -> YCR028C_misf_G5  (endoplasmic reticulum)

5441. YCR028C_cycle_accumulation
   YCR028C_misf -> YCR028C_misf2  (endoplasmic reticulum)

5442. YCR028C cycle accumulation sec acc kar2p complex
   130 H2O + 130 ATP + YCR028C_misf2 -> 130 H+ + 130 phosphate + 130 ADP + YCR028C_misfolding_acc  (endoplasmic reticulum)

5443. YCR028C ERAD sec Dsk2p Rad23p Uba1p complex
   YCR028C_misf_G6 -> YCR028C_misfolding  (cytoplasm)

5444. YCR028C_degradation_misfolding_c
   YCR028C_misfolding -> YCR028C_subunit  (cytoplasm)

5445. r_YCR028C_subunit_degradation
   638 H2O + 638 ATP + YCR028C_subunit -> 638 H+ + 638 phosphate + 19 L-glutamate + 19 L-methionine + 35 L-alanine + 14 L-glutamine + 638 ADP + 23 L-aspartate + 31 L-glycine + 24 L-arginine + 25 L-asparagine + 40 L-serine + 9 L-cysteine + 9 L-histidine + 36 L-isoleucine + 17 L-proline + 20 L-threonine + 16 L-tryptophan + 16 L-tyrosine + 47 L-leucine + 17 L-lysine + 37 L-phenylalanine + 38 L-valine  (cytoplasm)

5446. YCR028C_COPII_TransM_ERGL1B_sec_Sec12p_Sar1p_Sec23p_Sec24p_Bet1p_Bos1p_complex Pre budding complex forming for soluble proteins
   H2O + GTP + YCR028C -> H+ + phosphate + GDP + YCR028C_COP_coated  (endoplasmic reticulum)

5447. YCR028C Mature
   YCR028C -> YCR028C_mature  (Golgi)

5448. YCR034W ERAD misfold sec Kar2p complex
   9 H2O + 9 ATP + YCR034W -> 9 H+ + 9 phosphate + 9 ADP + YCR034W_misf  (endoplasmic reticulum)

5449. YCR034W_ERAD2B
   YCR034W_misf -> YCR034W_misf_G1  (endoplasmic reticulum)

5450. YCR034W_ER no real function3
   YCR034W_misf_G1 -> YCR034W_misf_G2  (endoplasmic reticulum)

5451. YCR034W_ER no real function4
   YCR034W_misf_G2 -> YCR034W_misf_G3  (endoplasmic reticulum)

5452. YCR034W_GPImisfoldII
   YCR034W_misf_G3 -> YCR034W_misf_G4  (endoplasmic reticulum)

5453. YCR034W sec Cue1p Ubc6p Ubc7p Hrd1p Hrd3p Der1p complex
   YCR034W_misf_G4 -> YCR034W_misf_G5  (endoplasmic reticulum)

5454. YCR034W_ERADM2_sec_Cue1p_Ubc6p_Ubc7p_Doa10p_complex
   YCR034W_misf_G4 -> YCR034W_misf_G5  (endoplasmic reticulum)

5455. YCR034W_cycle_accumulation
   YCR034W_misf -> YCR034W_misf2  (endoplasmic reticulum)

5456. YCR034W cycle accumulation sec acc kar2p complex
   90 H2O + 90 ATP + YCR034W_misf2 -> 90 H+ + 90 phosphate + 90 ADP + YCR034W_misfolding_acc  (endoplasmic reticulum)

5457. YCR034W ERAD sec Dsk2p Rad23p Uba1p complex
   YCR034W_misf_G6 -> YCR034W_misfolding  (cytoplasm)

5458. YCR034W_degradation_misfolding_c
   YCR034W_misfolding -> YCR034W_subunit  (cytoplasm)

5459. r_YCR034W_subunit_degradation
   451 H2O + 451 ATP + YCR034W_subunit -> 451 H+ + 451 phosphate + 9 L-glutamate + 6 L-methionine + 19 L-alanine + 12 L-glutamine + 451 ADP + 7 L-aspartate + 18 L-glycine + 14 L-arginine + 12 L-asparagine + 18 L-serine + 5 L-cysteine + 13 L-histidine + 24 L-isoleucine + 19 L-proline + 24 L-threonine + 7 L-tryptophan + 22 L-tyrosine + 43 L-leucine + 17 L-lysine + 26 L-phenylalanine + 33 L-valine  (cytoplasm)

5460. YCR034W_COPII_TransM_ERGL1B_sec_Sec12p_Sar1p_Sec23p_Sec24p_Bet1p_Bos1p_complex Pre budding complex forming for soluble proteins
   H2O + GTP + YCR034W -> H+ + phosphate + GDP + YCR034W_COP_coated  (endoplasmic reticulum)

5461. YCR034W Mature
   YCR034W -> YCR034W_mature  (Golgi)

5462. YCR034W_mature_GLER3_final demand
   YCR034W_mature -> YCR034W_folding  (endoplasmic reticulum)

5463. YCR037C_degradation_misfolding_c
   YCR037C_misfolding -> YCR037C_subunit  (cytoplasm)

5464. r_YCR037C_subunit_degradation
   1199 H2O + 1199 ATP + YCR037C_subunit -> 1199 H+ + 1199 phosphate + 53 L-glutamate + 26 L-methionine + 58 L-alanine + 27 L-glutamine + 1199 ADP + 46 L-aspartate + 56 L-glycine + 25 L-arginine + 41 L-asparagine + 85 L-serine + 11 L-cysteine + 13 L-histidine + 77 L-isoleucine + 36 L-proline + 58 L-threonine + 12 L-tryptophan + 22 L-tyrosine + 106 L-leucine + 65 L-lysine + 54 L-phenylalanine + 53 L-valine  (cytoplasm)

5465. YCR037C M8 GLNG Golgi N linked glycosylation I sec Och1p complex
   3 GDP-alpha-D-mannose + YCR037C_M8 -> 3 GDP + YCR037C_M8_GNG_G1  (Golgi)

5466. YCR037C M8 GLNG Golgi N linked glycosylation II sec MPOLI complex
   27 GDP-alpha-D-mannose + YCR037C_M8_GNG_G1 -> 27 GDP + YCR037C_M8_GNG_G2  (Golgi)

5467. YCR037C M8 GLNG Golgi N linked glycosylation III sec MPoLII complex
   90 GDP-alpha-D-mannose + YCR037C_M8_GNG_G2 -> 90 GDP + YCR037C_M8_GNG_G3  (Golgi)

5468. YCR037C M8 GLNG Golgi N linked glycosylation II sec Mnn1p Mnn2p Mnn5p complex
   3 GDP-alpha-D-mannose + YCR037C_M8_GNG_G3 -> 3 GDP + YCR037C_M8_GNG_G4  (Golgi)

5469. YCR037C_M8_GNG_G4 Mature
   YCR037C_M8_GNG_G4 -> YCR037C_M8_GNG_G4_mature  (Golgi)

5470. YCR048W ERAD misfold sec Kar2p complex
   15 H2O + 15 ATP + YCR048W -> 15 H+ + 15 phosphate + 15 ADP + YCR048W_misf  (endoplasmic reticulum)

5471. YCR048W_ERAD2B
   YCR048W_misf -> YCR048W_misf_G1  (endoplasmic reticulum)

5472. YCR048W_ER no real function3
   YCR048W_misf_G1 -> YCR048W_misf_G2  (endoplasmic reticulum)

5473. YCR048W_ER no real function4
   YCR048W_misf_G2 -> YCR048W_misf_G3  (endoplasmic reticulum)

5474. YCR048W_GPImisfoldII
   YCR048W_misf_G3 -> YCR048W_misf_G4  (endoplasmic reticulum)

5475. YCR048W sec Cue1p Ubc6p Ubc7p Hrd1p Hrd3p Der1p complex
   YCR048W_misf_G4 -> YCR048W_misf_G5  (endoplasmic reticulum)

5476. YCR048W_ERADM2_sec_Cue1p_Ubc6p_Ubc7p_Doa10p_complex
   YCR048W_misf_G4 -> YCR048W_misf_G5  (endoplasmic reticulum)

5477. YCR048W_cycle_accumulation
   YCR048W_misf -> YCR048W_misf2  (endoplasmic reticulum)

5478. YCR048W cycle accumulation sec acc kar2p complex
   150 H2O + 150 ATP + YCR048W_misf2 -> 150 H+ + 150 phosphate + 150 ADP + YCR048W_misfolding_acc  (endoplasmic reticulum)

5479. YCR048W ERAD sec Dsk2p Rad23p Uba1p complex
   YCR048W_misf_G6 -> YCR048W_misfolding  (cytoplasm)

5480. YCR048W_degradation_misfolding_c
   YCR048W_misfolding -> YCR048W_subunit  (cytoplasm)

5481. r_YCR048W_subunit_degradation
   793 H2O + 793 ATP + YCR048W_subunit -> 793 H+ + 793 phosphate + 34 L-glutamate + 22 L-methionine + 33 L-alanine + 22 L-glutamine + 793 ADP + 22 L-aspartate + 19 L-glycine + 27 L-arginine + 22 L-asparagine + 46 L-serine + 12 L-cysteine + 15 L-histidine + 30 L-isoleucine + 23 L-proline + 44 L-threonine + 16 L-tryptophan + 27 L-tyrosine + 57 L-leucine + 35 L-lysine + 59 L-phenylalanine + 46 L-valine  (cytoplasm)

5482. YCR048W_COPII_TransM_ERGL1B_sec_Sec12p_Sar1p_Sec23p_Sec24p_Bet1p_Bos1p_complex Pre budding complex forming for soluble proteins
   H2O + GTP + YCR048W -> H+ + phosphate + GDP + YCR048W_COP_coated  (endoplasmic reticulum)

5483. YCR048W Mature
   YCR048W -> YCR048W_mature  (Golgi)

5484. YCR053W folding into n
   YCR053W_peptide -> YCR053W_folding  (nucleus)

5485. YCR053W Misfolding
   YCR053W_folding -> YCR053W_misfolding  (nucleus)

5486. YCR053W Misfolding
   YCR053W_misfolding -> YCR053W_subunit  (nucleus)

5487. YCR068W_degradation_misfolding_c
   YCR068W_misfolding -> YCR068W_subunit  (cytoplasm)

5488. r_YCR068W_subunit_degradation
   648 H2O + 648 ATP + YCR068W_subunit -> 648 H+ + 648 phosphate + 38 L-glutamate + 13 L-methionine + 30 L-alanine + 9 L-glutamine + 648 ADP + 29 L-aspartate + 37 L-glycine + 25 L-arginine + 19 L-asparagine + 37 L-serine + 17 L-cysteine + 13 L-histidine + 22 L-isoleucine + 24 L-proline + 41 L-threonine + 12 L-tryptophan + 23 L-tyrosine + 39 L-leucine + 20 L-lysine + 19 L-phenylalanine + 33 L-valine  (cytoplasm)

5489. YCR068W M8 GLNG Golgi N linked glycosylation I sec Och1p complex
   3 GDP-alpha-D-mannose + YCR068W_M8 -> 3 GDP + YCR068W_M8_GNG_G1  (Golgi)

5490. YCR068W M8 GLNG Golgi N linked glycosylation II sec MPOLI complex
   27 GDP-alpha-D-mannose + YCR068W_M8_GNG_G1 -> 27 GDP + YCR068W_M8_GNG_G2  (Golgi)

5491. YCR068W M8 GLNG Golgi N linked glycosylation III sec MPoLII complex
   90 GDP-alpha-D-mannose + YCR068W_M8_GNG_G2 -> 90 GDP + YCR068W_M8_GNG_G3  (Golgi)

5492. YCR068W M8 GLNG Golgi N linked glycosylation II sec Mnn1p Mnn2p Mnn5p complex
   3 GDP-alpha-D-mannose + YCR068W_M8_GNG_G3 -> 3 GDP + YCR068W_M8_GNG_G4  (Golgi)

5493. YCR068W_M8_GNG_G4 Mature
   YCR068W_M8_GNG_G4 -> YCR068W_M8_GNG_G4_mature  (Golgi)

5494. YCR075C_degradation_misfolding_c
   YCR075C_misfolding -> YCR075C_subunit  (cytoplasm)

5495. r_YCR075C_subunit_degradation
   338 H2O + 338 ATP + YCR075C_subunit -> 338 H+ + 338 phosphate + 2 L-glutamate + 13 L-methionine + 10 L-alanine + 10 L-glutamine + 338 ADP + 12 L-aspartate + 15 L-glycine + 10 L-arginine + 12 L-asparagine + 24 L-serine + 5 L-cysteine + 6 L-histidine + 20 L-isoleucine + 8 L-proline + 14 L-threonine + 10 L-tryptophan + 14 L-tyrosine + 33 L-leucine + 9 L-lysine + 17 L-phenylalanine + 17 L-valine  (cytoplasm)

5496. YCR075C M8 GLNG Golgi N linked glycosylation I sec Och1p complex
   GDP-alpha-D-mannose + YCR075C_M8 -> GDP + YCR075C_M8_GNG_G1  (Golgi)

5497. YCR075C M8 GLNG Golgi N linked glycosylation II sec MPOLI complex
   9 GDP-alpha-D-mannose + YCR075C_M8_GNG_G1 -> 9 GDP + YCR075C_M8_GNG_G2  (Golgi)

5498. YCR075C M8 GLNG Golgi N linked glycosylation III sec MPoLII complex
   30 GDP-alpha-D-mannose + YCR075C_M8_GNG_G2 -> 30 GDP + YCR075C_M8_GNG_G3  (Golgi)

5499. YCR075C M8 GLNG Golgi N linked glycosylation II sec Mnn1p Mnn2p Mnn5p complex
   GDP-alpha-D-mannose + YCR075C_M8_GNG_G3 -> GDP + YCR075C_M8_GNG_G4  (Golgi)

5500. YCR075C_M8_GNG_G4 Mature
   YCR075C_M8_GNG_G4 -> YCR075C_M8_GNG_G4_mature  (Golgi)

5501. YCR083W_DSB_PDI_BIP_NEFS_complex Formation of folding complex with Kar2ATP and disulfide bond formation
   3.2 H2O + 3.2 ATP + YCR083W -> 3.2 H+ + 3.2 phosphate + 3.2 ADP + YCR083W_Kar2ATPcplx  (endoplasmic reticulum)

5502. YCR083W DSB ERAD sec Dsk2p Rad23p Uba1p complex
   YCR083W_DSB_misf_G6 -> YCR083W_misfolding  (cytoplasm)

5503. YCR083W_degradation_misfolding_c
   YCR083W_misfolding -> YCR083W_subunit  (cytoplasm)

5504. r_YCR083W_subunit_degradation
   165 H2O + 165 ATP + YCR083W_subunit -> 165 H+ + 165 phosphate + 5 L-glutamate + 7 L-methionine + 7 L-alanine + 5 L-glutamine + 165 ADP + 8 L-aspartate + 6 L-glycine + 5 L-arginine + 4 L-asparagine + 5 L-serine + 4 L-cysteine + L-histidine + 10 L-isoleucine + 8 L-proline + 9 L-threonine + L-tryptophan + 4 L-tyrosine + 12 L-leucine + 13 L-lysine + 6 L-phenylalanine + 8 L-valine  (cytoplasm)

5505. YCR083W_DSB Mature
   YCR083W_DSB -> YCR083W_DSB_mature  (Golgi)

5506. YCR098C_degradation_misfolding_c
   YCR098C_misfolding -> YCR098C_subunit  (cytoplasm)

5507. r_YCR098C_subunit_degradation
   673 H2O + 673 ATP + YCR098C_subunit -> 673 H+ + 673 phosphate + 25 L-glutamate + 18 L-methionine + 36 L-alanine + 7 L-glutamine + 673 ADP + 18 L-aspartate + 48 L-glycine + 20 L-arginine + 24 L-asparagine + 37 L-serine + 9 L-cysteine + 4 L-histidine + 49 L-isoleucine + 13 L-proline + 37 L-threonine + 10 L-tryptophan + 22 L-tyrosine + 38 L-leucine + 30 L-lysine + 32 L-phenylalanine + 42 L-valine  (cytoplasm)

5508. YCR098C M8 GLNG Golgi N linked glycosylation I sec Och1p complex
   GDP-alpha-D-mannose + YCR098C_M8 -> GDP + YCR098C_M8_GNG_G1  (Golgi)

5509. YCR098C M8 GLNG Golgi N linked glycosylation II sec MPOLI complex
   9 GDP-alpha-D-mannose + YCR098C_M8_GNG_G1 -> 9 GDP + YCR098C_M8_GNG_G2  (Golgi)

5510. YCR098C M8 GLNG Golgi N linked glycosylation III sec MPoLII complex
   30 GDP-alpha-D-mannose + YCR098C_M8_GNG_G2 -> 30 GDP + YCR098C_M8_GNG_G3  (Golgi)

5511. YCR098C M8 GLNG Golgi N linked glycosylation II sec Mnn1p Mnn2p Mnn5p complex
   GDP-alpha-D-mannose + YCR098C_M8_GNG_G3 -> GDP + YCR098C_M8_GNG_G4  (Golgi)

5512. YCR098C_M8_GNG_G4 Mature
   YCR098C_M8_GNG_G4 -> YCR098C_M8_GNG_G4_mature  (Golgi)

5513. YDL004W folding into m
   YDL004W_peptide -> YDL004W_folding  (mitochondrion)

5514. YDL004W Misfolding
   YDL004W_folding -> YDL004W_misfolding  (mitochondrion)

5515. YDL004W Misfolding
   YDL004W_misfolding -> YDL004W_subunit  (mitochondrion)

5516. YDL015C ERAD misfold sec Kar2p complex
   8 H2O + 8 ATP + YDL015C -> 8 H+ + 8 phosphate + 8 ADP + YDL015C_misf  (endoplasmic reticulum)

5517. YDL015C_ERAD2B
   YDL015C_misf -> YDL015C_misf_G1  (endoplasmic reticulum)

5518. YDL015C_ER no real function3
   YDL015C_misf_G1 -> YDL015C_misf_G2  (endoplasmic reticulum)

5519. YDL015C_ER no real function4
   YDL015C_misf_G2 -> YDL015C_misf_G3  (endoplasmic reticulum)

5520. YDL015C_GPImisfoldII
   YDL015C_misf_G3 -> YDL015C_misf_G4  (endoplasmic reticulum)

5521. YDL015C sec Cue1p Ubc6p Ubc7p Hrd1p Hrd3p Der1p complex
   YDL015C_misf_G4 -> YDL015C_misf_G5  (endoplasmic reticulum)

5522. YDL015C_ERADM2_sec_Cue1p_Ubc6p_Ubc7p_Doa10p_complex
   YDL015C_misf_G4 -> YDL015C_misf_G5  (endoplasmic reticulum)

5523. YDL015C_cycle_accumulation
   YDL015C_misf -> YDL015C_misf2  (endoplasmic reticulum)

5524. YDL015C cycle accumulation sec acc kar2p complex
   80 H2O + 80 ATP + YDL015C_misf2 -> 80 H+ + 80 phosphate + 80 ADP + YDL015C_misfolding_acc  (endoplasmic reticulum)

5525. YDL015C ERAD sec Dsk2p Rad23p Uba1p complex
   YDL015C_misf_G6 -> YDL015C_misfolding  (cytoplasm)

5526. YDL015C_degradation_misfolding_c
   YDL015C_misfolding -> YDL015C_subunit  (cytoplasm)

5527. r_YDL015C_subunit_degradation
   403 H2O + 403 ATP + YDL015C_subunit -> 403 H+ + 403 phosphate + 10 L-glutamate + 5 L-methionine + 13 L-alanine + 8 L-glutamine + 403 ADP + 12 L-aspartate + 14 L-glycine + 12 L-arginine + 15 L-asparagine + 23 L-serine + 3 L-cysteine + 9 L-histidine + 19 L-isoleucine + 12 L-proline + 14 L-threonine + 9 L-tryptophan + 19 L-tyrosine + 36 L-leucine + 25 L-lysine + 34 L-phenylalanine + 19 L-valine  (cytoplasm)

5528. YDL015C_COPII_TransM_ERGL1B_sec_Sec12p_Sar1p_Sec23p_Sec24p_Bet1p_Bos1p_complex Pre budding complex forming for soluble proteins
   H2O + GTP + YDL015C -> H+ + phosphate + GDP + YDL015C_COP_coated  (endoplasmic reticulum)

5529. YDL015C Mature
   YDL015C -> YDL015C_mature  (Golgi)

5530. YDL024C_degradation_misfolding_c
   YDL024C_misfolding -> YDL024C_subunit  (cytoplasm)

5531. r_YDL024C_subunit_degradation
   582 H2O + 582 ATP + YDL024C_subunit -> 582 H+ + 582 phosphate + 28 L-glutamate + 6 L-methionine + 29 L-alanine + 12 L-glutamine + 582 ADP + 26 L-aspartate + 26 L-glycine + 20 L-arginine + 35 L-asparagine + 44 L-serine + 9 L-cysteine + 8 L-histidine + 25 L-isoleucine + 16 L-proline + 28 L-threonine + 7 L-tryptophan + 29 L-tyrosine + 38 L-leucine + 21 L-lysine + 26 L-phenylalanine + 16 L-valine  (cytoplasm)

5532. YDL024C M8 GLNG Golgi N linked glycosylation I sec Och1p complex
   11 GDP-alpha-D-mannose + YDL024C_M8 -> 11 GDP + YDL024C_M8_GNG_G1  (Golgi)

5533. YDL024C M8 GLNG Golgi N linked glycosylation II sec MPOLI complex
   99 GDP-alpha-D-mannose + YDL024C_M8_GNG_G1 -> 99 GDP + YDL024C_M8_GNG_G2  (Golgi)

5534. YDL024C M8 GLNG Golgi N linked glycosylation III sec MPoLII complex
   330 GDP-alpha-D-mannose + YDL024C_M8_GNG_G2 -> 330 GDP + YDL024C_M8_GNG_G3  (Golgi)

5535. YDL024C M8 GLNG Golgi N linked glycosylation II sec Mnn1p Mnn2p Mnn5p complex
   11 GDP-alpha-D-mannose + YDL024C_M8_GNG_G3 -> 11 GDP + YDL024C_M8_GNG_G4  (Golgi)

5536. YDL024C_M8_GNG_G4 Mature
   YDL024C_M8_GNG_G4 -> YDL024C_M8_GNG_G4_mature  (Golgi)

5537. YDL042C folding into n
   YDL042C_peptide -> YDL042C_folding  (nucleus)

5538. YDL042C Misfolding
   YDL042C_folding -> YDL042C_misfolding  (nucleus)

5539. YDL042C Misfolding
   YDL042C_misfolding -> YDL042C_subunit  (nucleus)

5540. YDL052C ERAD misfold sec Kar2p complex
   8 H2O + 8 ATP + YDL052C -> 8 H+ + 8 phosphate + 8 ADP + YDL052C_misf  (endoplasmic reticulum)

5541. YDL052C_ERAD2B
   YDL052C_misf -> YDL052C_misf_G1  (endoplasmic reticulum)

5542. YDL052C_ER no real function3
   YDL052C_misf_G1 -> YDL052C_misf_G2  (endoplasmic reticulum)

5543. YDL052C_ER no real function4
   YDL052C_misf_G2 -> YDL052C_misf_G3  (endoplasmic reticulum)

5544. YDL052C_GPImisfoldII
   YDL052C_misf_G3 -> YDL052C_misf_G4  (endoplasmic reticulum)

5545. YDL052C sec Cue1p Ubc6p Ubc7p Hrd1p Hrd3p Der1p complex
   YDL052C_misf_G4 -> YDL052C_misf_G5  (endoplasmic reticulum)

5546. YDL052C_ERADM2_sec_Cue1p_Ubc6p_Ubc7p_Doa10p_complex
   YDL052C_misf_G4 -> YDL052C_misf_G5  (endoplasmic reticulum)

5547. YDL052C_cycle_accumulation
   YDL052C_misf -> YDL052C_misf2  (endoplasmic reticulum)

5548. YDL052C cycle accumulation sec acc kar2p complex
   80 H2O + 80 ATP + YDL052C_misf2 -> 80 H+ + 80 phosphate + 80 ADP + YDL052C_misfolding_acc  (endoplasmic reticulum)

5549. YDL052C ERAD sec Dsk2p Rad23p Uba1p complex
   YDL052C_misf_G6 -> YDL052C_misfolding  (cytoplasm)

5550. YDL052C_degradation_misfolding_c
   YDL052C_misfolding -> YDL052C_subunit  (cytoplasm)

5551. r_YDL052C_subunit_degradation
   366 H2O + 366 ATP + YDL052C_subunit -> 366 H+ + 366 phosphate + 13 L-glutamate + 10 L-methionine + 16 L-alanine + 9 L-glutamine + 366 ADP + 10 L-aspartate + 19 L-glycine + 9 L-arginine + 14 L-asparagine + 17 L-serine + 5 L-cysteine + 7 L-histidine + 20 L-isoleucine + 15 L-proline + 18 L-threonine + 3 L-tryptophan + 9 L-tyrosine + 25 L-leucine + 29 L-lysine + 12 L-phenylalanine + 23 L-valine  (cytoplasm)

5552. YDL052C_COPII_TransM_ERGL1B_sec_Sec12p_Sar1p_Sec23p_Sec24p_Bet1p_Bos1p_complex Pre budding complex forming for soluble proteins
   H2O + GTP + YDL052C -> H+ + phosphate + GDP + YDL052C_COP_coated  (endoplasmic reticulum)

5553. YDL052C Mature
   YDL052C -> YDL052C_mature  (Golgi)

5554. YDL052C_mature_GLER3_final demand
   YDL052C_mature -> YDL052C_folding  (endoplasmic reticulum)

5555. YDL066W folding into m
   YDL066W_peptide -> YDL066W_folding  (mitochondrion)

5556. YDL066W Misfolding
   YDL066W_folding -> YDL066W_misfolding  (mitochondrion)

5557. YDL066W Misfolding
   YDL066W_misfolding -> YDL066W_subunit  (mitochondrion)

5558. YDL067C folding into m
   YDL067C_peptide -> YDL067C_folding  (mitochondrion)

5559. YDL067C Misfolding
   YDL067C_folding -> YDL067C_misfolding  (mitochondrion)

5560. YDL067C Misfolding
   YDL067C_misfolding -> YDL067C_subunit  (mitochondrion)

5561. YDL078C folding into p
   YDL078C_peptide -> YDL078C_folding  (peroxisome)

5562. YDL078C Misfolding
   YDL078C_folding -> YDL078C_misfolding  (peroxisome)

5563. YDL078C Misfolding
   YDL078C_misfolding -> YDL078C_subunit  (peroxisome)

5564. YDL080C folding into n
   YDL080C_peptide -> YDL080C_folding  (nucleus)

5565. YDL080C Misfolding
   YDL080C_folding -> YDL080C_misfolding  (nucleus)

5566. YDL080C Misfolding
   YDL080C_misfolding -> YDL080C_subunit  (nucleus)

5567. YDL085W folding into m
   YDL085W_peptide -> YDL085W_folding  (mitochondrion)

5568. YDL085W Misfolding
   YDL085W_folding -> YDL085W_misfolding  (mitochondrion)

5569. YDL085W Misfolding
   YDL085W_misfolding -> YDL085W_subunit  (mitochondrion)

5570. YDL093W_degradation_misfolding_c
   YDL093W_misfolding -> YDL093W_subunit  (cytoplasm)

5571. r_YDL093W_subunit_degradation
   965 H2O + 965 ATP + YDL093W_subunit -> 965 H+ + 965 phosphate + 37 L-glutamate + 13 L-methionine + 50 L-alanine + 17 L-glutamine + 965 ADP + 21 L-aspartate + 43 L-glycine + 23 L-arginine + 43 L-asparagine + 58 L-serine + 15 L-cysteine + 24 L-histidine + 53 L-isoleucine + 29 L-proline + 35 L-threonine + 18 L-tryptophan + 40 L-tyrosine + 74 L-leucine + 38 L-lysine + 57 L-phenylalanine + 56 L-valine  (cytoplasm)

5572. YDL093W M8 GLNG Golgi N linked glycosylation I sec Och1p complex
   4 GDP-alpha-D-mannose + YDL093W_M8 -> 4 GDP + YDL093W_M8_GNG_G1  (Golgi)

5573. YDL093W M8 GLNG Golgi N linked glycosylation II sec MPOLI complex
   36 GDP-alpha-D-mannose + YDL093W_M8_GNG_G1 -> 36 GDP + YDL093W_M8_GNG_G2  (Golgi)

5574. YDL093W M8 GLNG Golgi N linked glycosylation III sec MPoLII complex
   120 GDP-alpha-D-mannose + YDL093W_M8_GNG_G2 -> 120 GDP + YDL093W_M8_GNG_G3  (Golgi)

5575. YDL093W M8 GLNG Golgi N linked glycosylation II sec Mnn1p Mnn2p Mnn5p complex
   4 GDP-alpha-D-mannose + YDL093W_M8_GNG_G3 -> 4 GDP + YDL093W_M8_GNG_G4  (Golgi)

5576. YDL093W_M8_GNG_G4 Mature
   YDL093W_M8_GNG_G4 -> YDL093W_M8_GNG_G4_mature  (Golgi)

5577. YDL095W_degradation_misfolding_c
   YDL095W_misfolding -> YDL095W_subunit  (cytoplasm)

5578. r_YDL095W_subunit_degradation
   1062 H2O + 1062 ATP + YDL095W_subunit -> 1062 H+ + 1062 phosphate + 45 L-glutamate + 23 L-methionine + 56 L-alanine + 25 L-glutamine + 1062 ADP + 36 L-aspartate + 51 L-glycine + 27 L-arginine + 30 L-asparagine + 68 L-serine + 9 L-cysteine + 25 L-histidine + 43 L-isoleucine + 36 L-proline + 43 L-threonine + 20 L-tryptophan + 40 L-tyrosine + 84 L-leucine + 44 L-lysine + 52 L-phenylalanine + 61 L-valine  (cytoplasm)

5579. YDL095W M8 GLNG Golgi N linked glycosylation I sec Och1p complex
   3 GDP-alpha-D-mannose + YDL095W_M8 -> 3 GDP + YDL095W_M8_GNG_G1  (Golgi)

5580. YDL095W M8 GLNG Golgi N linked glycosylation II sec MPOLI complex
   27 GDP-alpha-D-mannose + YDL095W_M8_GNG_G1 -> 27 GDP + YDL095W_M8_GNG_G2  (Golgi)

5581. YDL095W M8 GLNG Golgi N linked glycosylation III sec MPoLII complex
   90 GDP-alpha-D-mannose + YDL095W_M8_GNG_G2 -> 90 GDP + YDL095W_M8_GNG_G3  (Golgi)

5582. YDL095W M8 GLNG Golgi N linked glycosylation II sec Mnn1p Mnn2p Mnn5p complex
   3 GDP-alpha-D-mannose + YDL095W_M8_GNG_G3 -> 3 GDP + YDL095W_M8_GNG_G4  (Golgi)

5583. YDL095W_M8_GNG_G4 Mature
   YDL095W_M8_GNG_G4 -> YDL095W_M8_GNG_G4_mature  (Golgi)

5584. YDL120W folding into m
   YDL120W_peptide -> YDL120W_folding  (mitochondrion)

5585. YDL120W Misfolding
   YDL120W_folding -> YDL120W_misfolding  (mitochondrion)

5586. YDL120W Misfolding
   YDL120W_misfolding -> YDL120W_subunit  (mitochondrion)

5587. YDL131W folding into m
   YDL131W_peptide -> YDL131W_folding  (mitochondrion)

5588. YDL131W Misfolding
   YDL131W_folding -> YDL131W_misfolding  (mitochondrion)

5589. YDL131W Misfolding
   YDL131W_misfolding -> YDL131W_subunit  (mitochondrion)

5590. YDL142C folding into m
   YDL142C_peptide -> YDL142C_folding  (mitochondrion)

5591. YDL142C Misfolding
   YDL142C_folding -> YDL142C_misfolding  (mitochondrion)

5592. YDL142C Misfolding
   YDL142C_misfolding -> YDL142C_subunit  (mitochondrion)

5593. YDL171C folding into m
   YDL171C_peptide -> YDL171C_folding  (mitochondrion)

5594. YDL171C Misfolding
   YDL171C_folding -> YDL171C_misfolding  (mitochondrion)

5595. YDL171C Misfolding
   YDL171C_misfolding -> YDL171C_subunit  (mitochondrion)

5596. YDL174C folding into m
   YDL174C_peptide -> YDL174C_folding  (mitochondrion)

5597. YDL174C Misfolding
   YDL174C_folding -> YDL174C_misfolding  (mitochondrion)

5598. YDL174C Misfolding
   YDL174C_misfolding -> YDL174C_subunit  (mitochondrion)

5599. YDL178W folding into m
   YDL178W_peptide -> YDL178W_folding  (mitochondrion)

5600. YDL178W Misfolding
   YDL178W_folding -> YDL178W_misfolding  (mitochondrion)

5601. YDL178W Misfolding
   YDL178W_misfolding -> YDL178W_subunit  (mitochondrion)

5602. YDL198C folding into m
   YDL198C_peptide -> YDL198C_folding  (mitochondrion)

5603. YDL198C Misfolding
   YDL198C_folding -> YDL198C_misfolding  (mitochondrion)

5604. YDL198C Misfolding
   YDL198C_misfolding -> YDL198C_subunit  (mitochondrion)

5605. YDL205C folding into n
   YDL205C_peptide -> YDL205C_folding  (nucleus)

5606. YDL205C Misfolding
   YDL205C_folding -> YDL205C_misfolding  (nucleus)

5607. YDL205C Misfolding
   YDL205C_misfolding -> YDL205C_subunit  (nucleus)

5608. YDL210W ERAD misfold sec Kar2p complex
   14 H2O + 14 ATP + YDL210W -> 14 H+ + 14 phosphate + 14 ADP + YDL210W_misf  (endoplasmic reticulum)

5609. YDL210W_ERAD2B
   YDL210W_misf -> YDL210W_misf_G1  (endoplasmic reticulum)

5610. YDL210W_ER no real function3
   YDL210W_misf_G1 -> YDL210W_misf_G2  (endoplasmic reticulum)

5611. YDL210W_ER no real function4
   YDL210W_misf_G2 -> YDL210W_misf_G3  (endoplasmic reticulum)

5612. YDL210W_GPImisfoldII
   YDL210W_misf_G3 -> YDL210W_misf_G4  (endoplasmic reticulum)

5613. YDL210W_Survaliancecplx formation of misfoled protein_Yos9p_Hrd3p_Hrd1p_Usa1p_Der1p
   YDL210W_misf_G4 -> YDL210W_misf_G5  (endoplasmic reticulum)

5614. YDL210W_cycle_accumulation
   YDL210W_misf -> YDL210W_misf2  (endoplasmic reticulum)

5615. YDL210W cycle accumulation sec acc kar2p complex
   140 H2O + 140 ATP + YDL210W_misf2 -> 140 H+ + 140 phosphate + 140 ADP + YDL210W_misfolding_acc  (endoplasmic reticulum)

5616. YDL210W ERAD sec Dsk2p Rad23p Uba1p complex
   YDL210W_misf_G6 -> YDL210W_misfolding  (cytoplasm)

5617. YDL210W_degradation_misfolding_c
   YDL210W_misfolding -> YDL210W_subunit  (cytoplasm)

5618. r_YDL210W_subunit_degradation
   742 H2O + 742 ATP + YDL210W_subunit -> 742 H+ + 742 phosphate + 16 L-glutamate + 15 L-methionine + 58 L-alanine + 18 L-glutamine + 742 ADP + 25 L-aspartate + 54 L-glycine + 12 L-arginine + 19 L-asparagine + 48 L-serine + 14 L-cysteine + 5 L-histidine + 59 L-isoleucine + 18 L-proline + 26 L-threonine + 14 L-tryptophan + 24 L-tyrosine + 53 L-leucine + 27 L-lysine + 32 L-phenylalanine + 35 L-valine  (cytoplasm)

5619. YDL210W_COPII_TransM_ERGL1B_sec_Sec12p_Sar1p_Sec23p_Sec24p_Bet1p_Bos1p_complex Pre budding complex forming for soluble proteins
   H2O + GTP + YDL210W -> H+ + phosphate + GDP + YDL210W_COP_coated  (endoplasmic reticulum)

5620. YDL210W Mature
   YDL210W -> YDL210W_mature  (Golgi)

5621. YDL215C folding into m
   YDL215C_peptide -> YDL215C_folding  (mitochondrion)

5622. YDL215C Misfolding
   YDL215C_folding -> YDL215C_misfolding  (mitochondrion)

5623. YDL215C Misfolding
   YDL215C_misfolding -> YDL215C_subunit  (mitochondrion)

5624. YDL236W folding into n
   YDL236W_peptide -> YDL236W_folding  (nucleus)

5625. YDL236W Misfolding
   YDL236W_folding -> YDL236W_misfolding  (nucleus)

5626. YDL236W Misfolding
   YDL236W_misfolding -> YDL236W_subunit  (nucleus)

5627. YDL245C ERAD misfold sec Kar2p complex
   14 H2O + 14 ATP + YDL245C -> 14 H+ + 14 phosphate + 14 ADP + YDL245C_misf  (endoplasmic reticulum)

5628. YDL245C_ERAD2B
   YDL245C_misf -> YDL245C_misf_G1  (endoplasmic reticulum)

5629. YDL245C_ER no real function3
   YDL245C_misf_G1 -> YDL245C_misf_G2  (endoplasmic reticulum)

5630. YDL245C_ER no real function4
   YDL245C_misf_G2 -> YDL245C_misf_G3  (endoplasmic reticulum)

5631. YDL245C_GPImisfoldII
   YDL245C_misf_G3 -> YDL245C_misf_G4  (endoplasmic reticulum)

5632. YDL245C_Survaliancecplx formation of misfoled protein_Yos9p_Hrd3p_Hrd1p_Usa1p_Der1p
   YDL245C_misf_G4 -> YDL245C_misf_G5  (endoplasmic reticulum)

5633. YDL245C_cycle_accumulation
   YDL245C_misf -> YDL245C_misf2  (endoplasmic reticulum)

5634. YDL245C cycle accumulation sec acc kar2p complex
   140 H2O + 140 ATP + YDL245C_misf2 -> 140 H+ + 140 phosphate + 140 ADP + YDL245C_misfolding_acc  (endoplasmic reticulum)

5635. YDL245C ERAD sec Dsk2p Rad23p Uba1p complex
   YDL245C_misf_G6 -> YDL245C_misfolding  (cytoplasm)

5636. YDL245C_degradation_misfolding_c
   YDL245C_misfolding -> YDL245C_subunit  (cytoplasm)

5637. r_YDL245C_subunit_degradation
   737 H2O + 737 ATP + YDL245C_subunit -> 737 H+ + 737 phosphate + 28 L-glutamate + 17 L-methionine + 39 L-alanine + 14 L-glutamine + 737 ADP + 14 L-aspartate + 52 L-glycine + 17 L-arginine + 19 L-asparagine + 46 L-serine + 14 L-cysteine + 6 L-histidine + 43 L-isoleucine + 24 L-proline + 26 L-threonine + 13 L-tryptophan + 26 L-tyrosine + 52 L-leucine + 30 L-lysine + 42 L-phenylalanine + 46 L-valine  (cytoplasm)

5638. YDL245C_COPII_TransM_ERGL1B_sec_Sec12p_Sar1p_Sec23p_Sec24p_Bet1p_Bos1p_complex Pre budding complex forming for soluble proteins
   H2O + GTP + YDL245C -> H+ + phosphate + GDP + YDL245C_COP_coated  (endoplasmic reticulum)

5639. YDL245C Mature
   YDL245C -> YDL245C_mature  (Golgi)

5640. YDL247W ERAD misfold sec Kar2p complex
   15 H2O + 15 ATP + YDL247W -> 15 H+ + 15 phosphate + 15 ADP + YDL247W_misf  (endoplasmic reticulum)

5641. YDL247W_ERAD2B
   YDL247W_misf -> YDL247W_misf_G1  (endoplasmic reticulum)

5642. YDL247W_ER no real function3
   YDL247W_misf_G1 -> YDL247W_misf_G2  (endoplasmic reticulum)

5643. YDL247W_ER no real function4
   YDL247W_misf_G2 -> YDL247W_misf_G3  (endoplasmic reticulum)

5644. YDL247W_GPImisfoldII
   YDL247W_misf_G3 -> YDL247W_misf_G4  (endoplasmic reticulum)

5645. YDL247W_Survaliancecplx formation of misfoled protein_Yos9p_Hrd3p_Hrd1p_Usa1p_Der1p
   YDL247W_misf_G4 -> YDL247W_misf_G5  (endoplasmic reticulum)

5646. YDL247W_cycle_accumulation
   YDL247W_misf -> YDL247W_misf2  (endoplasmic reticulum)

5647. YDL247W cycle accumulation sec acc kar2p complex
   150 H2O + 150 ATP + YDL247W_misf2 -> 150 H+ + 150 phosphate + 150 ADP + YDL247W_misfolding_acc  (endoplasmic reticulum)

5648. YDL247W ERAD sec Dsk2p Rad23p Uba1p complex
   YDL247W_misf_G6 -> YDL247W_misfolding  (cytoplasm)

5649. YDL247W_degradation_misfolding_c
   YDL247W_misfolding -> YDL247W_subunit  (cytoplasm)

5650. r_YDL247W_subunit_degradation
   791 H2O + 791 ATP + YDL247W_subunit -> 791 H+ + 791 phosphate + 30 L-glutamate + 13 L-methionine + 44 L-alanine + 15 L-glutamine + 791 ADP + 22 L-aspartate + 43 L-glycine + 24 L-arginine + 20 L-asparagine + 52 L-serine + 18 L-cysteine + 5 L-histidine + 42 L-isoleucine + 23 L-proline + 42 L-threonine + 16 L-tryptophan + 24 L-tyrosine + 66 L-leucine + 40 L-lysine + 38 L-phenylalanine + 33 L-valine  (cytoplasm)

5651. YDL247W_COPII_TransM_ERGL1B_sec_Sec12p_Sar1p_Sec23p_Sec24p_Bet1p_Bos1p_complex Pre budding complex forming for soluble proteins
   H2O + GTP + YDL247W -> H+ + phosphate + GDP + YDL247W_COP_coated  (endoplasmic reticulum)

5652. YDL247W Mature
   YDL247W -> YDL247W_mature  (Golgi)

5653. YDR009W folding into n
   YDR009W_peptide -> YDR009W_folding  (nucleus)

5654. YDR009W Misfolding
   YDR009W_folding -> YDR009W_misfolding  (nucleus)

5655. YDR009W Misfolding
   YDR009W_misfolding -> YDR009W_subunit  (nucleus)

5656. YDR019C folding into m
   YDR019C_peptide -> YDR019C_folding  (mitochondrion)

5657. YDR019C Misfolding
   YDR019C_folding -> YDR019C_misfolding  (mitochondrion)

5658. YDR019C Misfolding
   YDR019C_misfolding -> YDR019C_subunit  (mitochondrion)

5659. YDR035W folding into n
   YDR035W_peptide -> YDR035W_folding  (nucleus)

5660. YDR035W Misfolding
   YDR035W_folding -> YDR035W_misfolding  (nucleus)

5661. YDR035W Misfolding
   YDR035W_misfolding -> YDR035W_subunit  (nucleus)

5662. YDR036C folding into m
   YDR036C_peptide -> YDR036C_folding  (mitochondrion)

5663. YDR036C Misfolding
   YDR036C_folding -> YDR036C_misfolding  (mitochondrion)

5664. YDR036C Misfolding
   YDR036C_misfolding -> YDR036C_subunit  (mitochondrion)

5665. YDR038C ERAD misfold sec Kar2p complex
   27 H2O + 27 ATP + YDR038C -> 27 H+ + 27 phosphate + 27 ADP + YDR038C_misf  (endoplasmic reticulum)

5666. YDR038C_ERAD2B
   YDR038C_misf -> YDR038C_misf_G1  (endoplasmic reticulum)

5667. YDR038C_ER no real function3
   YDR038C_misf_G1 -> YDR038C_misf_G2  (endoplasmic reticulum)

5668. YDR038C_ER no real function4
   YDR038C_misf_G2 -> YDR038C_misf_G3  (endoplasmic reticulum)

5669. YDR038C_GPImisfoldII
   YDR038C_misf_G3 -> YDR038C_misf_G4  (endoplasmic reticulum)

5670. YDR038C_Survaliancecplx formation of misfoled protein_Yos9p_Hrd3p_Hrd1p_Usa1p_Der1p
   YDR038C_misf_G4 -> YDR038C_misf_G5  (endoplasmic reticulum)

5671. YDR038C_cycle_accumulation
   YDR038C_misf -> YDR038C_misf2  (endoplasmic reticulum)